coenzyme A biosynthesis II (eukaryotic) in an organism or community that the file does not name
Subsystem of L_lactis_NZ9000 (DriesClose/Validation-PaRMMoSaHN), a genome-scale metabolic model of an organism or community that the file does not name. It holds 3 reactions and 3 genes.

reaction | equation | compartment | EC | gene rule | PMID
rxn02341_c0: N-[(R)-4'-Phosphopantothenoyl]-L-cysteine carboxy-lyase | H+ + (R)-4'-Phosphopantothenoyl-L-cysteine -> CO2 + Phosphopantetheine | cytosol | 4.1.1.36 | KDHFCO_02895 | -
rxn02175_c0: ATP:pantetheine-4'-phosphate adenylyltransferase | ATP + Phosphopantetheine <-> PPi + Dephospho-CoA | cytosol | 2.7.7.3 | KDHFCO_12700 | -
rxn00100_c0: ATP:dephospho-CoA 3'-phosphotransferase | ATP + Dephospho-CoA -> H+ + ADP + CoA | cytosol | 2.7.1.24 | KDHFCO_03350 | -

Genes: KDHFCO_03350, KDHFCO_12700, KDHFCO_02895